One subsystem of 342942.7 (emmamglass/ProbioticsAndWomensHealth), a genome-scale metabolic model of Mediterraneibacter glycyrrhizinilyticus: 5 reactions and 7 genes.
The model file names no subsystems; reactions are grouped by the subsystem or pathway that their identifiers have in BiGG, VMH, KEGG or MetaCyc, so a group may be only a fragment of its pathway.
Identifiers like mdx:BTO20_18015 are KEGG genes, often of other species, which seem to stand in for this genome's matching genes.

reaction | equation | compartment | EC | gene rule | PMID
5,6-Dihydroxyindole:oxygen oxidoreductase | O2 + 2 DHI → 2 Indole-5,6-quinone + 2 H2O | cytosol | 1.14.18.1 | mdx:BTO20_18015 | -
L-Tyrosine:oxygen oxidoreductase | L-Tyrosine + O2 + 2 H+ → L-Dopa + H2O | cytosol | 1.14.18.1 | mdx:BTO20_18015 | -
L-Tyrosine,L-dopa:oxygen oxidoreductase | O2 + L-Tyrosine → Dopaquinone + H2O | cytosol | 1.10.3.1, 1.14.18.1 | mdx:BTO20_18015 | -
3,4-Dihydroxyphenylglycolaldehyde Reductase | 3,4-Dihydroxymandelaldehyde + NADH + H+ ⇌ 3,4-Dihydroxyphenylethyleneglycol + NAD | cytosol | 1.1.1.1 | bfr:BF1290 or pbut:DTO10_26270 or cben:EG339_11295 or llw:kw2_1503 or csci:HDCHBGLK_00499 or blo:BL1090 | -
4-Hydroxyphenylpyruvate:oxygen oxidoreductase (decarboxylating) | 2 p-hydroxyphenylpyruvate + O2 → 2 4-Hydroxyphenylacetate + 2 CO2 | cytosol | 1.2.3.13 | - | -

Subsystem: Tyrosine metabolism